AGORA2 Escherichia coli KTE206, a genome-scale metabolic model of Escherichia coli KTE206: subsystems with one or two reactions

1. (3S)-3-Hydroxyacyl-CoA:NAD+ oxidoreductase
   (Hydroxymethylphenyl)succinyl-CoA + NAD+ ⇌ Benzoylsuccinyl-CoA + H+ + NADH  (cytosol)
   Genes: A15M_RS10330 or A15M_RS02830
2. 4-Carboxymethyl-4-methylbut-2-en-1,4-olide methylmutase
   4-Methylmuconolactone ⇌ 3-Methylmuconolactone  (cytosol)
   Genes: WP_001298348.1
Subsystem: Toluene degradation

1. 3-Hydroxypropionyl-CoA hydro-lyase
   3-hydroxypropanoyl-CoA(4-) ⇌ H2O + acryloyl-CoA(4-)  (cytosol)
   Genes: (A15M_RS02830 or A15M_RS10330) or (WP_001069461.1 or A15M_RS13080)
Subsystem: Carbon fixation pathways in prokaryotes

1. 2-Aminobut-2-enoate aminohydrolase (spontaneous)
   2-Aminobut-2-enoate + H2O ⇌ 2-Oxobutanoate + Ammonium  (cytosol)
   Genes: A15M_RS12760
Subsystem: Glycine, serine and threonine metabolism

1. Acyl-CoA:1-O-alk-1-enyl-glycero-3-phosphocholine 2-O-acyltransferase
   Acyl coenzyme A + 1-Alkenylglycerophosphocholine ⇌ Choline plasmalogen + CoA + H+  (cytosol)
   Genes: WP_001213845.1
Subsystem: Ether lipid metabolism

1. biuret amidohydrolase
   Biuret + H2O ⇌ Allophanate + Ammonium  (cytosol)
   Genes: A15M_RS05750 or WP_000114984.1
2. Biuret amidohydrolase
   Biuret + H2O + H+ ⇌ CO2 + Ammonium + Urea  (cytosol)
   Genes: A15M_RS05750 or WP_000114984.1
Subsystem: Atrazine degradation

1. Benzamide diffusion extracellular to periplasm
   Benzamide [extracellular space] ⇌ Benzamide [periplasm]
Subsystem: Transport, extracellular

1. (3S)-citryl-CoA oxaloacetate-lyase (acetyl-CoA-forming)
   (3S)-Citryl-CoA ⇌ Acetyl-CoA + H+ + Oxaloacetate  (cytosol)
   Genes: WP_000478685.1 or A15M_RS16535
Subsystem: C5-branched dibasic acid metabolism

1. Cytochrome c peroxidase, EC 1.11.1.5
   2 Ferrocytochrome C + Hydrogen peroxide + 2 H+ → 2 Ferricytochrome c + 2 H2O  (cytosol)
   Genes: WP_000784837.1
2. Inorganic Diphosphatase, EC 3.6.1.1
   H2O + Diphosphate → H+ + 2 phosphate  (cytosol)
   Genes: A15M_RS00845 or WP_000055072.1
Subsystem: Oxidative phosphorylation

1. isochorismatase, EC 3.3.2.1
   H2O + Isochorismate → 2,3-Dihydro-2,3-dihydroxybenzoate + Pyruvate  (cytosol)
   Genes: A15M_RS18765 or (A15M_RS02940 or WP_001007238.1)
2. 2,3-dihydro-2,3-dihydroxybenzoate dehydrogenase, EC 1.3.1.28
   2,3-Dihydro-2,3-dihydroxybenzoate + NAD+ ⇌ 2,3-Dihydroxybenzoate + H+ + NADH  (cytosol)
   Genes: A15M_RS18760
Subsystem: Biosynthesis of siderophore group nonribosomal peptides

1. 2,3-Dimethylmalate pyruvate-lyase
   2,3-Dimethylmalate ⇌ Propionate + Pyruvate  (cytosol)
   Genes: WP_000639996.1
Subsystem: Nicotine degradation

1. (Gibberellin-9),2-oxoglutarate:oxygen oxidoreductase (3beta-hydroxylating)
   2-Oxoglutarate + Gibberellin A9 + O2 ⇌ CO2 + Gibberellin A4 + Succinate  (cytosol)
   Genes: WP_000004068.1
2. (Gibberellin-20),2-oxoglutarate:oxygen oxidoreductase (3beta-hydroxylating)
   2-Oxoglutarate + Gibberellin 20 + O2 → CO2 + Gibberellin 1 + Succinate  (cytosol)
   Genes: WP_000004068.1
Subsystem: Diterpenoid biosynthesis

1. B-galactosidase (Lactulose)
   H2O + Lactulose → D-Fructose + D-Galactose  (cytosol)
   Genes: 1181752.3.3495_12.peg or 1181752.3.704_12.peg
Subsystem: Heparan sulfate degradation

1. glutamyl-tRNA reductase, EC 1.2.1.70
   L-Glutamyl-tRNA(Glu) + H+ + NADPH → L-Glutamate 1-semialdehyde + NADP+ + tRNA (Glu)  (cytosol)
   Genes: A15M_RS15765 or WP_000173201.1
2. Glutamyl-tRNA synthetase, EC 6.1.1.17
   ATP + L-glutamate + tRNA (Glu) → AMP + L-Glutamyl-tRNA(Glu) + Diphosphate  (cytosol)
   Genes: A15M_RS10115
Subsystem: tRNA Charging

1. Beta-Galactosidase, EC 3.2.1.23
   gibberellin A1(1-) + H2O → GA2 + D-Galactose  (cytosol)
   Genes: WP_000177876.1 or A15M_RS19760
Subsystem: Glycosphingolipid metabolism

1. Glutathione Peroxidase, EC 1.11.1.9
   5(S)-HPETE(1-) + 2 Reduced glutathione → 5(S)-HETE + Oxidized glutathione + H2O  (cytosol)
   Genes: WP_001154199.1 or A15M_RS13735
Subsystem: Arachidonic acid metabolism

1. Propanoyl Coenzyme A C-Acyltransferase cytosolic
   3a,7a-Dihydroxy-5b-24-oxocholestanoyl-CoA + CoA → chenodeoxycholoyl coenzyme a + Propanoyl-CoA  (cytosol)
   Genes: WP_001298545.1 or A15M_RS19770
2. Alcohol Dehydrogenase Bile Acid Biosynthesis
   NAD+ + 5beta-cholestane-3alpha,7alpha,26-triol ⇌ H+ + NADH + 3alpha,7alpha-dihydroxy-5beta-cholestan-26-al  (cytosol)
   Genes: WP_001288714.1 or WP_000234744.1 or A15M_RS15620 or WP_001058833.1 or WP_001298045.1 or A15M_RS14725 or WP_000737379.1 or WP_000645215.1 or A15M_RS18390 or A15M_RS04255 or A15M_RS19825 or A15M_RS02685 or A15M_RS00645
Subsystem: Bile acid synthesis

1. [Protein]-L-serine epimerase
   Protein serine ⇌ [Protein]-D-serine  (cytosol)
   Genes: WP_000490358.1 or WP_000201829.1 or A15M_RS02230 or A15M_RS00190
2. ATP:protein-L-histidine N(pi)-phosphotransferase
   ATP + Protein histidine → ADP + H+ + Protein N-pros-phosphohistidine  (cytosol)
   Genes: A15M_RS06530 or A15M_RS10550 or WP_000095707.1
Subsystem: Histone phosphorylation

1. cis-2-Methyl-5-isopropylhexa-2,5-dienal dehydrogenase
   cis-2-Methyl-5-isopropylhexa-2,5-dienal + H2O + NAD+ ⇌ cis-2-Methyl-5-isopropylhexa-2,5-dienoic acid + 2 H+ + NADH  (cytosol)
   Genes: WP_000799949.1 or WP_001289157.1 or A15M_RS05010
2. trans-2-Methyl-5-isopropylhexa-2,5-dienal dehydrogenase
   H2O + NAD+ + trans-2-Methyl-5-isopropylhexa-2,5-dienal ⇌ 2 H+ + NADH + trans-2-Methyl-5-isopropylhexa-2,5-dienoic acid  (cytosol)
   Genes: WP_001289157.1 or WP_000799949.1 or A15M_RS05010
Subsystem: Limonene and pinene degradation

1. Spore photoproduct lyase (EC 4.1.99.-)
   2-Methylnaphthalene + Fumarate → Naphthyl-2-methyl-succinic acid  (cytosol)
   Genes: WP_001076989.1
2. Acetyl-CoA:acetoacetyl-CoA transferase, alpha subunit (EC 2.8.3.8), EC 2.8.3.-
   Naphthyl-2-methyl-succinic acid + Succinyl-CoA ⇌ Naphthyl-2-methyl-succinyl-CoA + Succinate  (cytosol)
   Genes: (A15M_RS10905 or A15M_RS13820) and (A15M_RS13820 or A15M_RS10900)
Subsystem: Naphthalene degradation

1. Ornithine racemase
   Ornithine ⇌ D-ornithinium(1+)  (cytosol)
   Genes: A15M_RS10330 or A15M_RS02830
Subsystem: D-Arginine and D-ornithine metabolism

1. (Z)-phenylacetaldehyde-oxime hydro-lyase
   (Z)-Phenylacetaldehyde oxime ⇌ Benzyl cyanide + H2O  (cytosol)
   Genes: A15M_RS01805 or A15M_RS15885 or WP_000197875.1
Subsystem: Cyanoamino acid metabolism

1. (R)-Pantetheine Amidohydrolase, EC 3.5.1.92
   H2O + pantetheine → cysteaminium + (R)-Pantothenate  (cytosol)
   Genes: WP_000368498.1 or A15M_RS13585
2. ATP:Pantothenate 4-Phosphotransferase, EC 2.7.1.33
   N-[(R)-pantothenoyl]-L-cysteinate + ATP ⇌ N-((R)-4-Phosphopantothenoyl)-L-cysteine + ADP + H+  (cytosol)
   Genes: A15M_RS02195
Subsystem: CoA catabolism

1. RE1944, EC 2.3.1.65
   ATP + Lipoate ⇌ lipoyl-AMP(1-) + Diphosphate  (cytosol)
   Genes: A15M_RS22080 or A15M_RS22085
Subsystem: Lipoate metabolism

1. (R)-reticuline:NADP+ oxidoreductase
   1,2-Dehydroreticulinium + NADPH ⇌ NADP+ + (R)-Reticuline  (cytosol)
   Genes: A15M_RS04660
2. S-Adenosyl-L-methionine:unsaturated-phospholipid methyltransferase
   S-Adenosyl-L-methionine + Phospholipid olefinic fatty acid ⇌ S-Adenosyl-L-homocysteine + H+ + Phospholipid methylene fatty acid  (cytosol)
   Genes: A15M_RS02885
Subsystem: Isoquinoline alkaloid biosynthesis

1. Sedoheptulose 1,7-bisphosphate 1-phosphohydrolase
   H2O + Sedoheptulose 1,7-bisphosphate → phosphate + Sedoheptulose 7-phosphate  (cytosol)
   Genes: A15M_RS11865
Subsystem: Carbon fixation in photosynthetic organisms

1. Se-Adenosylselenohomocysteine Hydrolase, EC 3.3.1.1
   H2O + Se-Adenosylselenohomocysteine → Adenosine + Selenohomocysteine  (cytosol)
   Genes: A15M_RS02940 or WP_001007238.1
2. Selenophosphate Synthase, EC 2.7.9.3
   ATP + H2O + Selenide → AMP + phosphate + Selenophosphate  (cytosol)
   Genes: A15M_RS13475 or (WP_000371924.1 or WP_001335455.1)
Subsystem: Selenoamino acid metabolism